Cholesterol metabolism in Homo sapiens
Subsystem of blankName (saracardoso/Metabolic_Models), a genome-scale metabolic model of Homo sapiens. It holds 57 reactions and 31 genes.

1. MAR01437, EC 2.3.3.10
   acetoacetyl-CoA + acetyl-CoA + H2O => CoA + H+ + HMG-CoA  (cytosol)
   Genes: HMGCS1
   Evidence: PMID 7913309, 11087424, 11108725, 1358203, 7893153 Closed in the default model.

2. MAR01451, EC 4.1.1.33
   (R)-5-diphosphomevalonate + ATP => ADP + CO2 + isopentenyl-pPP + Pi  (cytosol)
   Genes: MVD
   Evidence: PMID 8626466, 11108725, 12121718, 12520181, 12736493, 12913254, 14972328, 15467276, 17180682, 8626466, 9375384

3. MAR01457, EC 2.5.1.1, 2.5.1.10, 2.5.1.29
   dimethylallyl-PP + isopentenyl-pPP => geranyl-PP + PPi  (cytosol)
   Genes: GGPS1 or FDPS
   Evidence: PMID 10026212, 9741684, 16684881, 11108725, 12121718, 17180682, 7295734, 8119922, 8188698

4. MAR01460, EC 2.5.1.1, 2.5.1.10, 2.5.1.29
   geranyl-PP + isopentenyl-pPP => farnesyl-PP + PPi  (cytosol)
   Genes: GGPS1 or FDPS
   Evidence: PMID 10026212, 9741684, 16684881, 11108725, 12121718, 17180682, 7295734, 8119922, 8188698

5. MAR01531, EC 1.14.13.15
   H+ + NADH + O2 + provitamin D3 => 27alpha-hydroxy-7-dehydrocholesterol + H2O + NAD+  (cytosol)
   Genes: CYP27A1
   Evidence: PMID 11254748, 12581873 Closed in the default model.

6. MAR01570, EC 1.3.1.72
   H+ + NADPH + zymosterol => cholestenol + NADP+  (cytosol)
   Genes: DHCR24
   Evidence: PMID 12162789, 9291139, 9638657

7. MAR01577, EC 4.1.3.4
   HMG-CoA => acetoacetate + acetyl-CoA  (mitochondria)
   Genes: HMGCL or HMGCLL1
   Evidence: PMID 8440722, 164460, 8440722 Closed in the default model.

8. MAR01576, EC 6.2.1.16
   acetoacetate + ATP + CoA => acetoacetyl-CoA + AMP + PPi  (mitochondria)
   Genes: AACS
   Evidence: PMID 4073493

9. MAR03105, EC 2.3.1.9
   acetoacetyl-CoA + CoA => 2 acetyl-CoA  (peroxisome)
   Genes: ACAT2
   Evidence: PMID 10064897, 10806397, 1121274, 11330060, 15733928, 1679347, 16927236, 17236799, 1735445, 1979337, 3194209, 6131897, 6378901, 7911016, 8241273 Closed in the default model.

10. MAR04630, EC 1.1.1.34
   2 H+ + HMG-CoA + 2 NADPH => (R)-mevalonate + CoA + 2 NADP+  (peroxisome)
   Genes: HMGCR
   Evidence: PMID 10698924, 11108725, 12454262, 3745272, 3883347

11. Mevalonate Kinase (ATP) (MAR01520), EC 2.7.1.36
   (R)-mevalonate + ATP => ADP + H+ + (R)-5-phosphomevalonate  (peroxisome)
   Genes: MVK
   Evidence: PMID 11111079

12. Phosphomevalonate Kinase (MAR01628), EC 2.7.4.2
   ATP + (R)-5-phosphomevalonate => ADP + (R)-5-diphosphomevalonate  (peroxisome)
   Genes: PMVK
   Evidence: PMID 11111079

13. Diphosphomevalonate Decarboxylase (MAR00441), EC 4.1.1.33
   ATP + (R)-5-diphosphomevalonate => ADP + CO2 + isopentenyl-pPP + Pi  (peroxisome)
   Genes: MVD
   Evidence: PMID 8188698

14. Dimethylallyltranstransferase (MAR00285), EC 2.5.1.1
   isopentenyl-pPP + dimethylallyl-PP => PPi + geranyl-PP  (peroxisome)
   Genes: FDPS
   Evidence: PMID 8188698

15. Geranyltranstransferase (MAR01397), EC 2.5.1.10
   isopentenyl-pPP + geranyl-PP => PPi + farnesyl-PP  (peroxisome)
   Genes: FDPS
   Evidence: PMID 8188698

16. Isopentenyl-Diphosphate D-Isomerase (MAR01468), EC 5.3.3.2
   isopentenyl-pPP <=> dimethylallyl-PP  (peroxisome)
   Genes: IDI1 or IDI2
   Evidence: PMID 11111079

17. Hydroxymethylglutaryl Coenzyme A Lyase (MAR01449), EC 4.1.3.4
   HMG-CoA => acetyl-CoA + acetoacetate  (peroxisome)
   Genes: HMGCL
   Evidence: PMID 11111079

18. Cytochrome P450 Lanosterol 14-Alpha-Demethylase (NADP) (MAR01497), EC 1.14.14.1
   2 H+ + lanosterol + 3 NADPH + 3 O2 => 4,4-dimethyl-5alpha-cholesta-8,14,24-trien-3beta-ol + formate + 4 H2O + 3 NADP+  (cytosol)
   Genes: CYP4F8
   Evidence: PMID 10405341

19. Cholesterol Monooxygenase (MAR01578)
   cholesterol + H+ + NADPH + O2 <=> H2O + NADP+ + 20-hydroxycholesterol  (mitochondria)
   Evidence: PMID 1525048

20. Squalene Synthase (MAR01715), EC 2.5.1.21
   H+ + NADPH + 2 farnesyl-PP => NADP+ + 2 PPi + squalene  (endoplasmic reticulum)
   Genes: FDFT1
   Evidence: PMID 1318747

21. Squalene Epoxidase, Endoplasmic Reticular (NADP) (MAR01714), EC 1.14.99.7
   H+ + NADPH + O2 + squalene => H2O + NADP+ + squalene 2,3-oxide  (endoplasmic reticulum)
   Genes: SQLE
   Evidence: PMID 1964954

22. Lanosterol Synthase (MAR01498), EC 5.4.99.7
   squalene 2,3-oxide => lanosterol  (endoplasmic reticulum)
   Genes: LSS
   Evidence: PMID 17925399, 17925400, 18830876, 18830877

23. Lanosterol, NADPH:Oxygen Oxidoreductase (14-Methyl Cleaving) (MAR02200), EC 1.14.13.70
   2 H+ + 3 NADPH + 3 O2 + lanosterol => formate + 4 H2O + 3 NADP+ + 4,4-dimethyl-5alpha-cholesta-8,14,24-trien-3beta-ol  (endoplasmic reticulum)
   Genes: CYP51A1
   Evidence: PMID 11969204, 7946524

24. C-14 Sterol Reductase (MAR00101), EC 1.3.1.70
   H+ + NADPH + 4,4-dimethyl-5alpha-cholesta-8,14,24-trien-3beta-ol => NADP+ + 14-demethyllanosterol  (endoplasmic reticulum)
   Genes: TM7SF2
   Evidence: PMID 16784888

25. C-4 Sterol Methyl Oxidase (4, 4-Dimethylzymosterol) (MAR00116), EC 4.2.1.17
   3 H+ + 3 NADPH + 3 O2 + 14-demethyllanosterol => 4 H2O + 3 NADP+ + 4alpha-carboxy-4beta-methyl-5alpha-cholesta-8,24-dien-3beta-ol  (endoplasmic reticulum)
   Genes: MSMO1

26. C-3 Sterol Dehydrogenase (4-Methylzymosterol) (MAR00113)
   NADP+ + 4alpha-carboxy-4beta-methyl-5alpha-cholesta-8,24-dien-3beta-ol => CO2 + H+ + NADPH + 3-keto-4-methylzymosterol  (endoplasmic reticulum)
   Genes: NSDHL
   Evidence: PMID 10710235, 14506130

27. C-4 Methyl Sterol Oxidase (MAR00117)
   NADP+ + O2 + 3-keto-4-methylzymosterol => CO2 + H+ + NADPH + Zymosterol Intermediate 2  (endoplasmic reticulum)
   Genes: NSDHL

28. C-3 Sterol Keto Reductase (Zymosterol) (MAR00115), EC 4.2.1.17
   H+ + NADPH + Zymosterol Intermediate 2 => NADP+ + zymosterol  (endoplasmic reticulum)
   Genes: HSD17B4
   Evidence: PMID 12829805

29. 3-Beta-Hydroxysteroid-Delta (8), Delta (7)-Isomerase (MAR00443), EC 5.3.3.5
   zymosterol => 5alpha-cholesta-7,24-dien-3beta-ol  (endoplasmic reticulum)
   Genes: EBP
   Evidence: PMID 10391219

30. Lathosterol Oxidase (MAR01508), EC 1.3.3.2
   H+ + NADPH + O2 + 5alpha-cholesta-7,24-dien-3beta-ol => 2 H2O + NADP+ + 7-dehydrodesmosterol  (endoplasmic reticulum)
   Genes: SC5D
   Evidence: PMID 10344195

31. 7-Dehydrocholesterol Reductase (MAR00227), EC 1.3.1.21
   H+ + NADPH + 7-dehydrodesmosterol => NADP+ + desmosterol  (endoplasmic reticulum)
   Genes: DHCR7
   Evidence: PMID 9465114

32. 24-Dehydrocholesterol Reductase [Precursor] (MAR00222), EC 2.3.1.42
   FADH2 + desmosterol => cholesterol + FAD  (endoplasmic reticulum)
   Genes: DHCR24
   Evidence: PMID 17984220, 19520779, 19520780

33. Desmosterol Reductase (MAR08218)
   H+ + NADPH + desmosterol => cholesterol + NADP+  (endoplasmic reticulum)
   Genes: DHCR24
   Evidence: PMID 17015489, 18216769, 6833883, 11229876

34. Lanosterol D24-Reductase (MAR02206), EC 1.3.1.72
   NADP+ + lathosterol <=> H+ + NADPH + 5alpha-cholesta-7,24-dien-3beta-ol  (endoplasmic reticulum)
   Genes: DHCR24
   Evidence: PMID 7946524

35. Delta24-Sterol Reductase (MAR02337), EC 1.3.1.72
   H+ + NADPH + zymosterol <=> NADP+ + cholestenol  (endoplasmic reticulum)
   Genes: DHCR24
   Evidence: PMID 12162789, 9291139, 9638657

36. 3-Beta-Hydroxysteroid-Delta (8), Delta (7)-Isomerase (MAR00445), EC 5.3.3.5
   cholestenol => lathosterol  (endoplasmic reticulum)
   Genes: EBP
   Evidence: PMID 10391219

37. Lathosterol Oxidase (MAR01510), EC 1.3.3.2
   H+ + NADPH + O2 + lathosterol => 2 H2O + NADP+ + provitamin D3  (endoplasmic reticulum)
   Genes: SC5D or CYP7A1
   Evidence: PMID 10344195

38. 7-Dehydrocholesterol Reductase (MAR00228), EC 1.3.1.21
   H+ + NADPH + provitamin D3 => cholesterol + NADP+  (endoplasmic reticulum)
   Genes: DHCR7
   Evidence: PMID 15670717

39. 5Alpha-Cholest-7-En-3Beta-Ol Delta7-Delta8-Isomerase (MAR02339), EC 5.3.3.5
   lathosterol <=> cholestenol  (endoplasmic reticulum)
   Genes: EBP
   Evidence: PMID 12133002, 4475632, 5810070

40. C-4 Methyl Sterol Oxidase (MAR00118)
   NAD+ + O2 + 3-keto-4-methylzymosterol => CO2 + H+ + NADH + Zymosterol Intermediate 2  (endoplasmic reticulum)
   Genes: MSMO1 or NSDHL Closed in the default model.

41. Hydroxysteroid (17-Beta) Dehydrogenase 7 (MAR02301), EC 1.1.1.270
   3 H+ + NADP+ + 3-keto-4-methylzymosterol <=> NADPH + 4alpha-methylzymosterol  (endoplasmic reticulum)
   Genes: HSD17B7
   Evidence: PMID 10544267, 12732193, 12829805

42. Biosynthesis of Steroids Enzyme Catalyzed (MAR02302)
   2 H2O + 4alpha-methylzymosterol => CO2 + 6 H+ + zymosterol  (endoplasmic reticulum)
   Evidence: PMID 11108725

43. C-3 Sterol Dehydrogenase (4-Methylzymosterol) (MAR00114)
   NAD+ + 4alpha-carboxy-4beta-methyl-5alpha-cholesta-8,24-dien-3beta-ol => CO2 + H+ + NADH + 3-keto-4-methylzymosterol  (endoplasmic reticulum)
   Genes: NSDHL
   Evidence: PMID 12829805 Closed in the default model.

44. 4, 4-Dimethyl-5A-Cholesta-8, 24-Dien-3B-Ol:NADP+ D14-Oxidoreductase (MAR02199), EC 1.3.1.70
   NADP+ + 14-demethyllanosterol <=> H+ + NADPH + 4,4-dimethyl-5alpha-cholesta-8,14,24-trien-3beta-ol  (endoplasmic reticulum)
   Genes: TM7SF2
   Evidence: PMID 11969204, 7946524

45. Methylsterol Monooxygenase (MAR02300), EC 1.14.13.72
   H+ + NADPH + 2 O2 + 14-demethyllanosterol => 2 H2O + NADP+ + 4alpha-carboxy-4beta-methyl-5alpha-cholesta-8,24-dien-3beta-ol  (endoplasmic reticulum)
   Evidence: PMID 14653780, 6299366, 7430141 Closed in the default model.

46. Presqualene Diphosphate:Farnesyl-Diphosphate Farnesyltransferase (MAR02147), EC 2.5.1.21
   H+ + NADPH + presqualene-PP <=> NADP+ + PPi + squalene  (endoplasmic reticulum)
   Genes: FDFT1
   Evidence: PMID 10449533, 1527001, 7864626, 8509416

47. Farnesyl-Diphosphate:Farnesyl-Diphosphate Farnesyltransferase (MAR02026), EC 2.5.1.21
   2 farnesyl-PP <=> PPi + presqualene-PP  (endoplasmic reticulum)
   Genes: FDFT1
   Evidence: PMID 11108725, 1527001, 17180682, 7864626, 8509416

48. RE3180C (MAR03536)
   3 24,25-dihydrolanosterol + CO2 <=> 2 H2O + 3 4,4-Dimethylcholesta-8(9),14-Dien-3Beta-Ol + 4 One Carbon Unit  (cytosol)
   Evidence: PMID 11111101

49. Delta14-Sterol Reductase (MAR03420), EC 1.3.1.70
   H+ + NADPH + 4,4-Dimethylcholesta-8(9),14-Dien-3Beta-Ol <=> 4,4-dimethyl-5alpha-cholesta-8-en-3-beta-ol + NADP+  (cytosol)
   Genes: TM7SF2
   Evidence: PMID 11111101

50. RE3181C (MAR03598)
   CO2 + 3 lanosterol => 3 4,4-dimethyl-5alpha-cholesta-8,14,24-trien-3beta-ol + 2 H2O + 4 One Carbon Unit  (cytosol)
   Evidence: PMID 11111101

51. Hydrolysis of 1-Gamma-Linolenoyl-Cholesterol, Cholesterol-Ester (18:3, Delta 6, 9, 12) (MAR09942), EC 3.1.1.13
   H2O + 1-Gamma-Linolenoyl-Cholesterol, Cholesterol-Ester (18:3, Delta 6, 9, 12) => cholesterol + gamma-linolenate + H+  (lysosome)
   Genes: LIPA or CEL
   Evidence: PMID 377822 Closed in the default model.

52. Hydrolysis of 1-Linoleoyl-Cholesterol, Cholesterol-Ester (18:2, Delta 9, 12) (MAR09943), EC 3.1.1.13
   H2O + 1-Linoleoyl-Cholesterol, Cholesterol-Ester (18:2, Delta 9, 12) => cholesterol + H+ + linoleate  (lysosome)
   Genes: LIPA or CEL
   Evidence: PMID 377822 Closed in the default model.

53. Hydrolysis of 1-Vaccenoyl-Cholesterol, Cholesterol-Ester (18:1, Delta 11) (MAR09944), EC 3.1.1.13
   H2O + 1-Vaccenoyl-Cholesterol, Cholesterol-Ester (18:1, Delta 11) => cholesterol + cis-vaccenic acid + H+  (lysosome)
   Genes: LIPA or CEL
   Evidence: PMID 377822 Closed in the default model.

54. Hydrolysis of 1-Timnodnoyl-Cholesterol, Cholesterol-Ester (20:5, Delta 5, 8, 11, 14, 17) (MAR09945), EC 3.1.1.13
   H2O + 1-Timnodnoyl-Cholesterol, Cholesterol-Ester (20:5, Delta 5,8,11,14,17) => cholesterol + EPA + H+  (lysosome)
   Genes: LIPA or CEL
   Evidence: PMID 377822 Closed in the default model.

55. Hydrolysis of Cholesteryl Arachidonate, Cholesterol-Ester (20:4, Delta 5, 8, 11, 14) (MAR09946), EC 3.1.1.13
   H2O + Cholesteryl Arachidonate, Cholesterol-Ester (20:4, Delta 5,8,11,14) => arachidonate + cholesterol + H+  (lysosome)
   Genes: LIPA or CEL
   Evidence: PMID 377822 Closed in the default model.

56. Hydrolysis of Cholesteryl Docosahexanoate, Cholesterol-Ester (22:6, Delta 4, 7, 10, 13, 16, 19) (MAR09947), EC 3.1.1.13
   H2O + Cholesteryl Docosahexanoate, Cholesterol-Ester (22:6, Delta 4,7,10,13,16,19) => cholesterol + DHA + H+  (lysosome)
   Genes: LIPA or CEL
   Evidence: PMID 377822 Closed in the default model.

57. Formation of Mevalonate-Lactone (MAR11506)
   (R)-mevalonate + H+ => H2O + Mevalonate-Lactone  (cytosol)
   Evidence: PMID 11522061 Closed in the default model.